Veillonella sp. 3_1_44 (cgj-tang/MAMBO_MCMC_run): Nucleotide interconversion
Organism: Veillonella sp.
10 reactions and 4 genes.
The model file names no subsystems; reactions are grouped by the subsystem or pathway that their identifiers have in BiGG, VMH, KEGG or MetaCyc, so a group may be only a fragment of its pathway.

1. adenylate kinase (dTTP) (ADK10)
   AMP + dTTP <=> ADP + dTDP  (cytosol)
   Genes: 457416.3.peg.1175

2. adenylate kinase (dUTP) (ADK11)
   AMP + dUTP <=> ADP + dUDP  (cytosol)
   Genes: 457416.3.peg.1175

3. ATP:dUMP phosphotransferase (URIDK3), EC 3.2.1.18
   ATP + dUMP <=> ADP + dUDP  (cytosol)
   Genes: 0000000.0.peg.249

4. adenylate kinase (CTP) (ADK5)
   AMP + CTP <=> ADP + CDP  (cytosol)
   Genes: 457416.3.peg.1175

5. adenylate kinase (dATP) (ADK7)
   AMP + dATP <=> ADP + dADP  (cytosol)
   Genes: 457416.3.peg.1175

6. ATP:AMP phosphotransferase Purine metabolism EC:2.7.4.11 (r0345)
   ATP + dAMP(2-) <=> ADP + dADP  (cytosol)
   Genes: 0000000.0.peg.1175

7. adenylate kinase (dCTP) (ADK8)
   AMP + dCTP <=> ADP + dCDP  (cytosol)
   Genes: 457416.3.peg.1175

8. adenylate kinase (dGTP) (ADK9)
   AMP + dGTP <=> ADP + dGDP  (cytosol)
   Genes: 457416.3.peg.1175

9. ITPcytidine 5-phosphotransferase (CYTDK3), EC 2.7.4.14
   Cytidine + ITP(3-) => CMP + H+ + IDP(3-)  (cytosol)
   Genes: 0000000.0.peg.220

10. Uridine triphosphate:AMP phosphotransferase (UTPATPT), EC 2.7.4.10
   AMP + UTP <=> ADP + UDP  (cytosol)
   Genes: 457416.3.peg.1175

Genes: 457416.3.peg.1175, 0000000.0.peg.220, 0000000.0.peg.249, 0000000.0.peg.1175